Pathway: Amino sugar and nucleotide sugar metabolism - Peribacillus sp. RS7
KEGG pathway perr00520
Organism: Peribacillus sp. RS7 (Prokaryotes > Bacteria > Bacilli > Peribacillus)
Genes are placed on KEGG's reference pathway by orthology. The organism may not use every step.
Only part of this genome's gene assignments is listed here.
Class: Metabolism > Glycan biosynthesis and metabolism

[UDP-GlcNAc biosynthesis, prokaryotes, Fru-6P => UDP-GlcNAc (module M00909, complete in this genome)]
(1) D-Fructose 6-phosphate => D-Glucosamine 6-phosphate. Reaction R00768.
(2) D-Glucosamine 6-phosphate <=> alpha-D-Glucosamine 1-phosphate. Reaction R02060.
(3) alpha-D-Glucosamine 1-phosphate => N-Acetyl-alpha-D-glucosamine 1-phosphate. Acetyl-CoA + alpha-D-Glucosamine 1-phosphate <=> CoA + N-Acetyl-alpha-D-glucosamine 1-phosphate (R05332, EC 2.3.1.157). Catalysed by bifunctional UDP-N-acetylglucosamine pyrophosphorylase / glucosamine-1-phosphate N-acetyltransferase: glmU (ACDZ29_10730).
(4) N-Acetyl-alpha-D-glucosamine 1-phosphate => UDP-N-acetyl-alpha-D-glucosamine. UTP + N-Acetyl-alpha-D-glucosamine 1-phosphate <=> Diphosphate + UDP-N-acetyl-alpha-D-glucosamine (R00416, EC 2.7.7.23). Catalysed by bifunctional UDP-N-acetylglucosamine pyrophosphorylase / glucosamine-1-phosphate N-acetyltransferase: glmU.

[Further reactions]
  D-Glucose => alpha-D-Glucose 6-phosphate. Protein N(pi)-phospho-L-histidine + D-Glucose <=> Protein histidine + alpha-D-Glucose 6-phosphate (R02738, EC 2.7.1.199). Catalysed by glucose PTS system EIICBA or EIICB component: ptsG (ACDZ29_12535).

[Modules complete in this genome]
  UDP-GlcNAc biosynthesis, prokaryotes, Fru-6P => UDP-GlcNAc (M00909)
  UDP-MurNAc biosynthesis, Fru-6P => UDP-MurNAc (M00995)
